AGORA2 Escherichia coli KTE218: Unassigned
Organism: Escherichia coli KTE218
5 reactions and 8 genes.

1. Propanoate:CoA ligase (AMP-forming) irreversible (r0318i)
   ATP + proton + Propionate -> Propinol adenylate + Diphosphate  (cytosol)
   Genes: WP_000078223.1 or A17A_RS21170

2. Propinol Adenylate:Coa Ligase (AMP-Forming) Ec:6.2.1.17 Ec:6.2.1.1 (r0220)
   Propinol adenylate + Coenzyme A <-> AMP + proton + Propanoyl-CoA  (cytosol)
   Genes: WP_000078223.1 or A17A_RS21170

3. ATP:(R)-Glycerate 3-Phosphotransferase Ec:2.7.1.31 (r0339)
   ATP + D-glycerate -> 3-Phospho-D-glycerate + ADP + proton  (cytosol)
   Genes: (WP_001304820.1 or A17A_RS16450) or (A17A_RS07455 or A17A_RS11540 or WP_001443142.1)

4. Isocitrate:NADP+ Oxidoreductase (Decarboxylating) Ec:1.1.1.42 (r0422)
   Isocitrate + Nicotinamide adenine dinucleotide phosphate <-> oxalatosuccinate(3-) + proton + Nicotinamide adenine dinucleotide phosphate - reduced  (cytosol)
   Genes: A17A_RS13775

5. Oxalosuccinate:NADP+ Oxidoreductase (Decarboxylating) Ec:1.1.1.42 (r0082)
   oxalatosuccinate(3-) + proton -> 2-Oxoglutarate + Carbon dioxide  (cytosol)
   Genes: A17A_RS13775

Genes: A17A_RS13775, WP_000078223.1, A17A_RS21170, WP_001304820.1, A17A_RS16450, A17A_RS07455, A17A_RS11540, WP_001443142.1